Vitamin B12 metabolism in Salmonella enterica subsp enterica serovar Agona str 62 H 72
Subsystem of AGORA2 Salmonella enterica subsp enterica serovar Agona str 62 H 72, a genome-scale metabolic model of Salmonella enterica subsp enterica serovar Agona str 62 H 72, version 2.01. It holds 36 reactions and 30 genes.

1. Cobinamide adenyltransferase (CBIAT), EC 2.5.1.17
   ATP + Cobinamide + H+ <=> Adenosyl cobinamide + triphosphate(5-)  (cytosol)
   Genes: SA62_RS16645

2. Adenosyl cobinamide kinase (ADOCBIK), EC 2.7.1.156
   Adenosyl cobinamide + ATP => Adenosyl cobinamide phosphate + ADP + H+  (cytosol)
   Genes: SA62_RS20295 or (SA62_RS24095 or WP_000951827.1)

3. Adenosyl cobinamide phosphate guanyltransferase (ACBIPGT), EC 2.7.1.156
   Adenosyl cobinamide phosphate + GTP + H+ => Adenosine-GDP-cobinamide + Diphosphate  (cytosol)
   Genes: 1265666.3.2953_35.peg

4. Adenosylcobalamin 5-phosphate synthase (ADOCBLS), EC 3.1.3.73
   Adenosine-GDP-cobinamide + N1-(alpha-D-ribosyl)-5,6-dimethylbenzimidazole => Adenosylcobalamin + GMP + H+  (cytosol)
   Genes: 1265666.3.2954_37.peg

5. Adenosyl cobinamide kinase (GTP) (ADOCBIK2), EC 2.7.1.156
   Adenosyl cobinamide + GTP => Adenosyl cobinamide phosphate + GDP + H+  (cytosol)
   Genes: SA62_RS20295 or (SA62_RS24095 or WP_000951827.1)

6. NADH cobIIalamin oxidoreductase (CBL2D), EC 1.16.1.4
   2 Cob(I)alamin + H+ + NAD+ <=> 2 Cob(II)alamin + NADH  (cytosol)
   Genes: SA62_RS20120

7. precorrin-3B C17-methyltransferase (CPC3MT), EC 2.1.1.131
   S-Adenosyl-L-methionine + cobalt-precorrin 3 => S-Adenosyl-L-homocysteine + cobalt-precorrin 4  (cytosol)
   Genes: 1265666.3.2943_9.peg or 1265666.3.2944_9.peg

8. S adenosyl L methionine precorrin 1 C methyltransferase (P1CM)
   S-Adenosyl-L-methionine + Precorrin 1 <=> S-Adenosyl-L-homocysteine + dihydrosirohydrochlorin  (cytosol)
   Genes: SA62_RS19755

9. S adenosyl L methionine uroporphyrinogen III C methyltransferase (UPP3MT3)
   S-Adenosyl-L-methionine + Uroporphyrinogen III <=> S-Adenosyl-L-homocysteine + H+ + Precorrin 1  (cytosol)
   Genes: SA62_RS19755

10. precorrin-2 C20-methyltransferase (PC20M), EC 2.1.1.130
   S-Adenosyl-L-methionine + dihydrosirohydrochlorin => S-Adenosyl-L-homocysteine + H+ + Precorrin 3 A  (cytosol)
   Genes: 1265666.3.2947.peg

11. sirohydrochlorin dehydrogenase (NAD) (SHCHD2), EC 1.3.1.76, 2.1.1.107
   dihydrosirohydrochlorin + NAD+ => H+ + NADH + sirohydrochlorin  (cytosol)
   Genes: 1265666.3.2841_1.peg or 1265666.3.2841_1.peg

12. sirohydrochlorin cobaltochelatase, irreversible (SHCHCC2), EC 4.99.1.3
   Co2+ + sirohydrochlorin => cobalt-precorrin 2 + H+  (cytosol)
   Genes: 1265666.3.2946_3.peg

13. sirohydrochlorin ferrochelatase (SHCHF), EC 2.1.1.107, 1.3.1.76, 4.99.1.4
   Fe2+ + sirohydrochlorin => 3 H+ + Siroheme  (cytosol)
   Genes: SA62_RS19755 or SA62_RS20260

14. precorrin-4 C11-methyltransferase (CPC4MT), EC 2.1.1.133
   S-Adenosyl-L-methionine + cobalt-precorrin 4 => S-Adenosyl-L-homocysteine + cobalt-precorrin 5 + H+  (cytosol)

15. precorrin-5 C1-methyltransferase (CPC5MT), EC 2.1.1.-
   S-Adenosyl-L-methionine + cobalt-precorrin 5 + H2O => Acetaldehyde + S-Adenosyl-L-homocysteine + cobalt-precorrin 6 + H+  (cytosol)

16. precorrin-6A reductase (CPC6R), EC 1.3.1.54
   cobalt-precorrin 6 + H+ + NADPH => cobalt-dihydro-precorrin 6 + NADP+  (cytosol)
   Genes: 1265666.3.2945_15.peg

17. precorrin-6Y C5,15-methyltransferase (decarboxylating) (CPC6MT), EC 2.1.1.132
   2 S-Adenosyl-L-methionine + cobalt-dihydro-precorrin 6 => 2 S-Adenosyl-L-homocysteine + CO2 + cobalt-precorrin 8 + H+  (cytosol)
   Genes: 1265666.3.2940.peg

18. precorrin-8X methylmutase (CPC8MM), EC 5.4.1.2
   cobalt-precorrin 8 <=> Cobyrinate  (cytosol)
   Genes: 1265666.3.2938_24.peg

19. Cob(II)yrinate a,c-diamide synthase (glutamine-hydrolysing) (CYRDAS), EC 6.3.1.-
   2 ATP + Cobyrinate + 2 L-glutamine + H2O => 2 ADP + Cob(II)yrinate a,c diamide + 2 L-glutamate + H+ + Diphosphate  (cytosol)
   Genes: 1265666.3.2936_27.peg

20. cob(II)yrinic acid a,c-diamide reductase (CYRDAR), EC 1.16.8.1
   2 Cob(II)yrinate a,c diamide + NADH => 2 Cob(I)yrinate a,c diamide + H+ + NAD+  (cytosol)

21. cob(I)yrinic acid a,c-diamide adenosyltransferase (CYRDAAT), EC 2.5.1.17
   ATP + Cob(I)yrinate a,c diamide + H+ => Adenosyl cobyrinate diamide + triphosphate(5-)  (cytosol)
   Genes: 1265666.3.2153_31.peg or 1265666.3.2921_31.peg

22. adenosylcobyric acid synthase (glutamine-hydrolysing) (ADCYRS), EC 6.3.5.10
   Adenosyl cobyrinate diamide + 4 ATP + 4 L-glutamine + 4 H2O => adenosyl-cobyric acid + 4 ADP + 4 L-glutamate + 4 H+ + 4 phosphate  (cytosol)
   Genes: 1265666.3.2952.peg

23. adenosylcobinamide-phosphate synthase (ADCPS1), EC 6.3.1.10
   adenosyl-cobyric acid + 1-Aminopropan-2-ol + ATP => Adenosyl cobinamide + ADP + H+ + phosphate  (cytosol)
   Genes: 1265666.3.2729.peg

24. adenosylcobinamide-phosphate synthase (ADCPS2), EC 6.3.1.10
   adenosyl-cobyric acid + D-1-Aminopropan-2-ol O-phosphate + ATP => Adenosyl cobinamide phosphate + ADP + H+ + phosphate  (cytosol)
   Genes: 1265666.3.2937.peg

25. Precorrin-5 C1-methyltransferase, step 2 (CPC5MT2)
   S-Adenosyl-L-methionine + Cobalt-precorrin-5b => S-Adenosyl-L-homocysteine + cobalt-precorrin 6  (cytosol)
   Genes: 1265666.3.2939_13.peg

26. Oxygen Independent coproporphyrinogen-III oxidase (CPPPGO2), EC 1.3.99.22
   2 S-Adenosyl-L-methionine + Coproporphyrinogen III => 2 CO2 + 2 5-Deoxyadenosine + 2 L-methionine + Protoporphyrinogen IX  (cytosol)
   Genes: SA62_RS21700

27. protoporphyrinogen oxidase (anaerobic) (PPPGO3), EC 1.3.3.4
   3 Fumarate + Protoporphyrinogen IX => Protoporphyrin + 3 Succinate  (cytosol)
   Genes: SA62_RS12795

28. L threonine kinase (LTHRK), EC 2.7.1.177
   ATP + L-threonine => ADP + H+ + L-Threonine O-3-phosphate  (cytosol)

29. threonine-phosphate decarboxylase (THRPD), EC 4.1.1.81
   H+ + L-Threonine O-3-phosphate => D-1-Aminopropan-2-ol O-phosphate + CO2  (cytosol)
   Genes: 1265666.3.857.peg

30. precorrin-3B C17-methyltransferase (PC17M), EC 2.1.1.131
   S-Adenosyl-L-methionine + Precorrin 3B => S-Adenosyl-L-homocysteine + 3 H+ + Precorrin 4  (cytosol)
   Genes: 1265666.3.2943_9.peg or 1265666.3.2944_9.peg

31. precorrin-4 C11-methyltransferase (PC11M), EC 2.1.1.133
   S-Adenosyl-L-methionine + Precorrin 4 => S-Adenosyl-L-homocysteine + H+ + Precorrin 5  (cytosol)
   Genes: 1265666.3.2942.peg

32. precorrin-6A reductase (PC6AR), EC 1.3.1.54
   H+ + NADPH + Precorrin 6A => NADP+ + Precorrin 6B  (cytosol)
   Genes: 1265666.3.2945_15.peg

33. precorrin-6Y C5,15-methyltransferase (decarboxylating) (PC6YM), EC 2.1.1.132
   2 S-Adenosyl-L-methionine + Precorrin 6B => 2 S-Adenosyl-L-homocysteine + CO2 + 2 H+ + Precorrin 8  (cytosol)
   Genes: 1265666.3.2941_17.peg

34. precorrin-8X methylmutase (PC8XM), EC 5.4.1.2
   H+ + Precorrin 8 => Hydrogenobyrinate  (cytosol)
   Genes: 1265666.3.2938_24.peg

35. Hydrogenobyrinate  <=> Hydrogenobyrinate a,c diamide (R05224), EC 6.3.5.9, 6.3.5.11
   2 ATP + 2 L-glutamine + H2O + Hydrogenobyrinate => 2 ADP + 2 L-glutamate + H+ + Hydrogenobyrinate a,c diamide + Diphosphate  (cytosol)
   Genes: 1265666.3.2936_27.peg

36. alpha-ribazole 5-phosphate phosphatase (RZ5PP), EC 3.1.3.-
   N1-(5-Phospho-alpha-D-ribosyl)-5,6-dimethylbenzimidazole + H2O => phosphate + N1-(alpha-D-ribosyl)-5,6-dimethylbenzimidazole  (cytosol)
   Genes: SA62_RS10790